A KEGG organism pathway
Organism: Clostridium acetobutylicum ATCC 824 (Prokaryotes > Bacteria > Clostridia > Clostridium)
Projected from a reference pathway through KEGG orthologs, so not all of it need apply to this organism.

Reaction sequence 1 (genes listed for only part of it)
(1) D-Glyceraldehyde 3-phosphate + Pyruvate <=> 1-Deoxy-D-xylulose 5-phosphate. Pyruvate + D-Glyceraldehyde 3-phosphate <=> 1-Deoxy-D-xylulose 5-phosphate + CO2 (R05636, EC 2.2.1.7). Catalysed by 1-deoxy-D-xylulose-5-phosphate synthase: CA_C2077, dxs (CA_P0106).
(2) 1-Deoxy-D-xylulose 5-phosphate => 2-C-Methyl-D-erythritol 4-phosphate. 2-C-Methyl-D-erythritol 4-phosphate + NADP+ <=> 1-Deoxy-D-xylulose 5-phosphate + NADPH + H+ (R05688, EC 1.1.1.267). Catalysed by 1-deoxy-D-xylulose-5-phosphate reductoisomerase: CA_C1795.
(3) 2-C-Methyl-D-erythritol 4-phosphate => 4-(Cytidine 5'-diphospho)-2-C-methyl-D-erythritol. 2-C-Methyl-D-erythritol 4-phosphate + CTP <=> 4-(Cytidine 5'-diphospho)-2-C-methyl-D-erythritol + Diphosphate (R05633, EC 2.7.7.60). Catalysed by 2-C-methyl-D-erythritol 4-phosphate cytidylyltransferase: ispD (CA_C3184).
(4) 4-(Cytidine 5'-diphospho)-2-C-methyl-D-erythritol => 2-Phospho-4-(cytidine 5'-diphospho)-2-C-methyl-D-erythritol. 4-(Cytidine 5'-diphospho)-2-C-methyl-D-erythritol + ATP <=> 2-Phospho-4-(cytidine 5'-diphospho)-2-C-methyl-D-erythritol + ADP (R05634, EC 2.7.1.148). Catalysed by 4-diphosphocytidyl-2-C-methyl-D-erythritol kinase: ipk (CA_C2902).
(5) 2-Phospho-4-(cytidine 5'-diphospho)-2-C-methyl-D-erythritol => 2-C-Methyl-D-erythritol 2,4-cyclodiphosphate. 2-Phospho-4-(cytidine 5'-diphospho)-2-C-methyl-D-erythritol <=> 2-C-Methyl-D-erythritol 2,4-cyclodiphosphate + CMP (R05637, EC 4.6.1.12). Catalysed by 2-C-methyl-D-erythritol 2,4-cyclodiphosphate synthase: ispF (CA_C0434).
(6) 2-C-Methyl-D-erythritol 2,4-cyclodiphosphate => 1-Hydroxy-2-methyl-2-butenyl 4-diphosphate. 2-C-Methyl-D-erythritol 2,4-cyclodiphosphate + 2 Reduced ferredoxin <=> 1-Hydroxy-2-methyl-2-butenyl 4-diphosphate + H2O + 2 Oxidized ferredoxin (R08689, EC 1.17.7.1). Catalysed by (E)-4-hydroxy-3-methylbut-2-enyl-diphosphate synthase: ispG (CA_C1797). Alternatively: 1-Hydroxy-2-methyl-2-butenyl 4-diphosphate + H2O + Oxidized flavodoxin <=> 2-C-Methyl-D-erythritol 2,4-cyclodiphosphate + Reduced flavodoxin (R10859, EC 1.17.7.3). Catalysed by (E)-4-hydroxy-3-methylbut-2-enyl-diphosphate synthase: ispG.
(7) 1-Hydroxy-2-methyl-2-butenyl 4-diphosphate => Isopentenyl diphosphate. 1-Hydroxy-2-methyl-2-butenyl 4-diphosphate + 2 Reduced ferredoxin + 2 H+ <=> Isopentenyl diphosphate + 2 Oxidized ferredoxin + H2O (R05884, EC 1.17.7.4). Catalysed by 4-hydroxy-3-methylbut-2-en-1-yl diphosphate reductase: lytB (CA_C1847).
(8) Isopentenyl diphosphate <=> Dimethylallyl diphosphate. Reaction R01123. No gene is listed for this step.

Reaction sequence 2
(1) Dimethylallyl diphosphate + Isopentenyl diphosphate => Geranyl diphosphate. Dimethylallyl diphosphate + Isopentenyl diphosphate <=> Diphosphate + Geranyl diphosphate (R01658, EC 2.5.1.1). Catalysed by geranylgeranyl diphosphate synthase, type II: CA_C2080.
(2) Geranyl diphosphate + Isopentenyl diphosphate => trans,trans-Farnesyl diphosphate. Geranyl diphosphate + Isopentenyl diphosphate <=> Diphosphate + trans,trans-Farnesyl diphosphate (R02003, EC 2.5.1.10). Catalysed by geranylgeranyl diphosphate synthase, type II: CA_C2080.
(3) trans,trans-Farnesyl diphosphate + Isopentenyl diphosphate => Geranylgeranyl diphosphate. trans,trans-Farnesyl diphosphate + Isopentenyl diphosphate <=> Diphosphate + Geranylgeranyl diphosphate (R02061, EC 2.5.1.29). Catalysed by geranylgeranyl diphosphate synthase, type II: CA_C2080.

Further reactions
  Acetyl-CoA <=> Acetoacetyl-CoA. 2 Acetyl-CoA <=> CoA + Acetoacetyl-CoA (R00238, EC 2.3.1.9). Catalysed by acetyl-CoA C-acetyltransferase: thil (CA_P0078), CA_C2873.
  1-Hydroxy-2-methyl-2-butenyl 4-diphosphate => Dimethylallyl diphosphate. Dimethylallyl diphosphate + 2 Oxidized ferredoxin + H2O <=> 1-Hydroxy-2-methyl-2-butenyl 4-diphosphate + 2 Reduced ferredoxin + 2 H+ (R08210, EC 1.17.7.4). Catalysed by 4-hydroxy-3-methylbut-2-en-1-yl diphosphate reductase: lytB.
  trans,trans-Farnesyl diphosphate => di-trans,poly-cis-Undecaprenyl diphosphate. trans,trans-Farnesyl diphosphate + 8 Isopentenyl diphosphate <=> di-trans,poly-cis-Undecaprenyl diphosphate + 8 Diphosphate (R06447, EC 2.5.1.31). Catalysed by undecaprenyl diphosphate synthase: CA_C1791, CA_C1432.

This pathway is Terpenoid backbone biosynthesis - Clostridium acetobutylicum ATCC 824.
KEGG pathway cac00900
Class: Metabolism > Metabolism of terpenoids and polyketides

Terpenoids, also known as isoprenoids, are a large class of natural products consisting of isoprene (C5) units. There are two biosynthetic pathways, the mevalonate pathway and the non-mevalonate pathway or the MEP/DOXP pathway, for the terpenoid building blocks: isopentenyl diphosphate (IPP) and dimethylallyl diphosphate (DMAPP). The action of prenyltransferases then generates higher-order building blocks: geranyl diphosphate (GPP), farsenyl diphosphate (FPP), and geranylgeranyl diphosphate (GGPP), which are the precursors of monoterpenoids (C10), sesquiterpenoids (C15), and diterpenoids (C20), respectively. Condensation of these building blocks gives rise to the precursors of sterols (C30) and carotenoids (C40). The MEP/DOXP pathway is absent in higher animals and fungi, but in green plants the MEP/DOXP and mevalonate pathways co-exist in separate cellular compartments. The MEP/DOXP pathway, operating in the plastids, is responsible for the formation of essential oil monoterpenes and linalyl acetate, some sesquiterpenes, diterpenes, and carotenoids and phytol. The mevalonate pathway, operating in the cytosol, gives rise to triterpenes, sterols, and most sesquiterpenes.
